638 (emmaatlls/git_repository_emma): Riboflavin metabolism
Organism: an organism or community that the file does not name
3 reactions and 4 genes.
The model file names no subsystems; reactions are grouped by the subsystem or pathway that their identifiers have in BiGG, VMH, KEGG or MetaCyc, so a group may be only a fragment of its pathway.

1. Acid phosphatase (FMN) (ACP1_FMN), EC 3.1.3.102, 3.1.3.2
   FMN C17H19N4O9P + H2O → Phosphate + Riboflavin C17H20N4O6  (cytosol)
   Genes: PIEJJB_02350 or PIEJJB_02742

2. GTP cyclohydrolase II (GTPCII)
   GTP + 3 H2O → 2 5 Diamino 6 hydroxy 4 5 phosphoribosylamino pyrimidine + Formate + 2 H+ + Diphosphate  (cytosol)
   Genes: PIEJJB_00289

3. Diaminohydroxyphosphoribosylaminopyrimidine deaminase (DHPPDA)
   2 5 Diamino 6 hydroxy 4 5 phosphoribosylamino pyrimidine + H2O + H+ → 5-Amino-6-(5'-phosphoribosylamino)uracil + Ammonium  (cytosol)
   Genes: PIEJJB_00287